Lactobacillus fermentum MTCC 8711 (Tjmoutinho/Lactobacillus): Purine metabolism
Organism: Limosilactobacillus fermentum MTCC 8711
49 reactions and 49 genes.
The model file names no subsystems; reactions are grouped by the subsystem or pathway that their identifiers have in BiGG, VMH, KEGG or MetaCyc, so a group may be only a fragment of its pathway.

1. ATP phosphohydrolase (protein-secreting), EC 3.6.1.15, 3.6.1.3, 3.6.1.5
   H2O + ATP → ADP + Phosphate + H+  (cytosol)
   Genes: 1366052_._3_._peg_._2674 or 1366052_._3_._peg_._608

2. guanosine-3',5'-bis(diphosphate) 3'-diphosphohydrolase, EC 3.1.7.2
   H2O + Guanosine 3',5'-bis(diphosphate) → PPi + GDP  (cytosol)
   Genes: 1366052_._3_._peg_._1485 or 1366052_._3_._peg_._1486

3. ATP:AMP phosphotransferase, EC 2.7.4.3
   ATP + AMP + H+ ⇌ 2 ADP  (cytosol)
   Genes: 1366052_._3_._peg_._2444

4. 2'-Deoxyguanosine 5'-triphosphate:oxydized-thioredoxin 2'-oxidoreductase, EC 1.17.4.2
   GTP + trdrd → H2O + dGTP + trdox  (cytosol)
   Genes: 1366052_._3_._peg_._2256 or 1366052_._3_._peg_._2257

5. ATP:dGDP phosphotransferase, EC 2.7.4.6
   ATP + dGDP ⇌ ADP + dGTP  (cytosol)
   Genes: 1366052_._3_._peg_._1769

6. ATP:deoxyguanosine 5'-phosphotransferase, EC 2.7.1.113
   ATP + Deoxyguanosine ⇌ ADP + H+ + dGMP  (cytosol)
   Genes: ((1366052_._3_._peg_._2217 or 1366052_._3_._peg_._2497) and (1366052_._3_._peg_._2217 or 1366052_._3_._peg_._2497)) or (1366052_._3_._peg_._2217 or 1366052_._3_._peg_._2497)

7. ATP:(d)GMP phosphotransferase, EC 2.7.4.12, 2.7.4.8
   ATP + H+ + dGMP ⇌ ADP + dGDP  (cytosol)
   Genes: 1366052_._3_._peg_._2115 or 1366052_._3_._peg_._2115

8. Adenosine ribohydrolase, EC 3.2.2.1, 3.2.2.7, 3.2.2.8
   H2O + Adenosine ⇌ D-Ribose + Adenine  (cytosol)
   Genes: 1366052_._3_._peg_._2738

9. Xanthosine ribohydrolase, EC 3.2.2.1, 3.2.2.8
   H2O + Xanthosine ⇌ D-Ribose + XAN  (cytosol)
   Genes: 1366052_._3_._peg_._2738

10. Inosine ribohydrolase, EC 3.2.2.1, 3.2.2.2, 3.2.2.8
   H2O + Inosine ⇌ D-Ribose + HYXN  (cytosol)
   Genes: 1366052_._3_._peg_._2738

11. Guanosine ribohydrolase, EC 3.2.2.1, 3.2.2.8
   H2O + Guanosine ⇌ D-Ribose + Guanine  (cytosol)
   Genes: 1366052_._3_._peg_._2738

12. GMP:diphosphate 5-phospho-alpha-D-ribosyltransferase, EC 2.4.2.22, 2.4.2.7, 2.4.2.8
   PRPP + Guanine → PPi + H+ + GMP  (cytosol)
   Genes: 1366052_._3_._peg_._658

13. inosine-5'-phosphate:NADP+ oxidoreductase (aminating), EC 1.6.6.8, 1.7.1.7
   NADPH + 2 H+ + GMP → NADP + NH3 + IMP  (cytosol)
   Genes: 1366052_._3_._peg_._421 or 1366052_._3_._peg_._422

14. IMP:L-aspartate ligase (GDP-forming), EC 6.3.4.4
   GTP + L-Aspartate + IMP → Phosphate + GDP + 2 H+ + Adenylosuccinate  (cytosol)
   Genes: 1366052_._3_._peg_._423

15. N6-(1,2-dicarboxyethyl)AMP AMP-lyase (fumarate-forming), EC 4.3.2.2
   Adenylosuccinate ⇌ AMP + Fumarate  (cytosol)
   Genes: 1366052_._3_._peg_._523 or 1366052_._3_._peg_._523

16. 1-(5'-Phosphoribosyl)-5-amino-4-(N-succinocarboxamide)-imidazole AMP-lyase, EC 4.3.2.2
   SAICAR ⇌ H+ + Fumarate + AICAR  (cytosol)
   Genes: 1366052_._3_._peg_._523 or 1366052_._3_._peg_._523

17. 10-Formyltetrahydrofolate:5'-phosphoribosyl-5-amino-4-imidazolecarboxamide formyltransferase, EC 2.1.2.3
   10-Formyltetrahydrofolate + AICAR ⇌ Tetrahydrofolate + FAICAR  (cytosol)
   Genes: 1366052_._3_._peg_._536 and 1366052_._3_._peg_._536

18. 10-Formyltetrahydrofolate:5'-phosphoribosylglycinamide formyltransferase, EC 2.1.2.2
   10-Formyltetrahydrofolate + GAR ⇌ H+ + Tetrahydrofolate + N-Formyl-GAR  (cytosol)
   Genes: 1366052_._3_._peg_._535 or 1366052_._3_._peg_._535

19. 5'-Phosphoribosylformylglycinamide:L-glutamine amido-ligase (ADP-forming), EC 6.3.5.3
   H2O + ATP + L-Glutamine + N-Formyl-GAR → ADP + Phosphate + L-Glutamate + H+ + 5'-Phosphoribosylformylglycinamidine  (cytosol)
   Genes: 1366052_._3_._peg_._530 and 1366052_._3_._peg_._531 and 1366052_._3_._peg_._532

20. 2-(Formamido)-N1-(5-phosphoribosyl)acetamidine cyclo-ligase (ADP-forming), EC 6.3.3.1
   ATP + 5'-Phosphoribosylformylglycinamidine ⇌ ADP + Phosphate + H+ + AIR  (cytosol)
   Genes: 1366052_._3_._peg_._534 or 1366052_._3_._peg_._534

21. IMP 1,2-hydrolase (decyclizing), EC 2.1.2.3, 3.5.4.10
   H2O + IMP ⇌ FAICAR  (cytosol)
   Genes: 1366052_._3_._peg_._536 and 1366052_._3_._peg_._536

22. IMP:NAD+ oxidoreductase, EC 1.1.1.205
   H2O + NAD + IMP ⇌ NADH + H+ + XMP  (cytosol)
   Genes: 1366052_._3_._peg_._475

23. Xanthosine-5'-phosphate:L-glutamine amido-ligase (AMP-forming), EC 6.3.5.2
   H2O + ATP + L-Glutamine + XMP → PPi + AMP + L-Glutamate + 3 H+ + GMP  (cytosol)

24. ATP:GMP phosphotransferase, EC 2.7.4.8
   ATP + H+ + GMP ⇌ ADP + GDP  (cytosol)
   Genes: 1366052_._3_._peg_._2115 or 1366052_._3_._peg_._2115

25. Guanine aminohydrolase, EC 3.5.4.3
   H2O + H+ + Guanine → NH3 + XAN  (cytosol)
   Genes: 1366052_._3_._peg_._1779

26. XMP:pyrophosphate phosphoribosyltransferase, EC 2.4.2.22, 2.4.2.8
   PRPP + XAN → PPi + H+ + XMP  (cytosol)
   Genes: 1366052_._3_._peg_._658 or 1366052_._3_._peg_._2426

27. IMP:diphosphate phospho-D-ribosyltransferase, EC 2.4.2.8
   PRPP + HYXN → PPi + H+ + IMP  (cytosol)
   Genes: 1366052_._3_._peg_._658

28. AMP:diphosphate phospho-D-ribosyltransferase, EC 2.4.2.7, 2.4.2.8
   PRPP + Adenine → PPi + AMP + H+  (cytosol)
   Genes: 1366052_._3_._peg_._1192 or 1366052_._3_._peg_._1648 or 1366052_._3_._peg_._3007

29. 5-phosphoribosylamine:diphosphate phospho-alpha-D-ribosyltransferase (glutamate-amidating), EC 2.4.2.14
   H2O + L-Glutamine + PRPP → PPi + L-Glutamate + H+ + 5-Phosphoribosylamine  (cytosol)
   Genes: 1366052_._3_._peg_._533

30. 5-Phospho-D-ribosylamine:glycine ligase (ADP-forming), EC 6.3.4.13
   ATP + Glycine + 5-Phosphoribosylamine → ADP + Phosphate + H+ + GAR  (cytosol)
   Genes: 1366052_._3_._peg_._537

31. ATP:GDP phosphotransferase, EC 2.7.4.6
   ATP + GDP ⇌ ADP + GTP  (cytosol)
   Genes: 1366052_._3_._peg_._1769

32. 1-(5-Phosphoribosyl)-5-amino-4-carboxyimidazole:L-aspartate ligase (ADP-forming), EC 6.3.2.6
   ATP + L-Aspartate + 5'-Phosphoribosyl-4-carboxy-5-aminoimidazole → ADP + Phosphate + H+ + SAICAR  (cytosol)
   Genes: 1366052_._3_._peg_._529 or 1366052_._3_._peg_._534

33. ATP:IDP phosphotransferase, EC 2.7.4.6
   ATP + IDP ⇌ ADP + ITP  (cytosol)
   Genes: 1366052_._3_._peg_._1769

34. ADPribose ribophosphohydrolase, EC 3.6.1.-, 3.6.1.13, 3.6.1.21
   H2O + ADPribose → AMP + 2 H+ + ribose-5-phosphate  (cytosol)
   Genes: 1366052_._3_._peg_._1143 or 1366052_._3_._peg_._2016

35. ATP:deoxyadenosine 5'-phosphotransferase, EC 2.7.1.76
   ATP + Deoxyadenosine ⇌ ADP + H+ + dAMP  (cytosol)
   Genes: (1366052_._3_._peg_._2217 or 1366052_._3_._peg_._2497) and (1366052_._3_._peg_._2217 or 1366052_._3_._peg_._2497)

36. ATP:dAMP phosphotransferase, EC 2.7.4.11, 2.7.4.3
   ATP + H+ + dAMP ⇌ ADP + dADP  (cytosol)
   Genes: 1366052_._3_._peg_._2444

37. ATP:dADP phosphotransferase, EC 2.7.4.6
   ATP + dADP ⇌ ADP + dATP  (cytosol)
   Genes: 1366052_._3_._peg_._1769

38. 2'-Deoxyadenosine 5'-diphosphate:oxidized-thioredoxin 2'-oxidoreductase, EC 1.17.4.1
   ADP + trdrd → H2O + dADP + trdox  (cytosol)
   Genes: (1366052_._3_._peg_._2698 or 1366052_._3_._peg_._2699 or 1366052_._3_._peg_._751) and (1366052_._3_._peg_._2700 or 1366052_._3_._peg_._2701 or 1366052_._3_._peg_._752) and (1366052_._3_._peg_._2702 or 1366052_._3_._peg_._2813)

39. ATP:GTP 3'-diphosphotransferase, EC 2.7.6.5
   ATP + GTP ⇌ AMP + 2 H+ + Guanosine 5'-triphosphate,3'-diphosphate  (cytosol)
   Genes: (1366052_._3_._peg_._1485 or 1366052_._3_._peg_._1486) or (1366052_._3_._peg_._1115 or 1366052_._3_._peg_._2659)

40. ATP:adenosine 5'-phosphotransferase, EC 2.7.1.20, 2.7.1.74
   ATP + Adenosine ⇌ ADP + AMP + H+  (cytosol)
   Genes: 1366052_._3_._peg_._2186

41. 2'-Deoxyguanosine 5'-diphosphate:oxidized-thioredoxin 2'-oxidoreductase, EC 1.17.4.1
   GDP + trdrd → H2O + dGDP + trdox  (cytosol)
   Genes: (1366052_._3_._peg_._2698 or 1366052_._3_._peg_._2699 or 1366052_._3_._peg_._751) and (1366052_._3_._peg_._2700 or 1366052_._3_._peg_._2701 or 1366052_._3_._peg_._752) and (1366052_._3_._peg_._2702 or 1366052_._3_._peg_._2813)

42. ATP:carbamate phosphotransferase, EC 2.7.2.2
   ATP + CO2 + NH3 ⇌ ADP + 2 H+ + Carbamoylphosphate  (cytosol)
   Genes: 1366052_._3_._peg_._775

43. 5-Hydroxyisourate amidohydrolase, EC 3.5.2.17
   H2O + 5-Hydroxyisourate → H+ + 5-Hydroxy-2-oxo-4-ureido-2,5-dihydro-1H-imidazole-5-carboxylate  (cytosol)
   Genes: 1366052_._3_._peg_._2049

44. rxn04457
   5-Hydroxy-2-oxo-4-ureido-2,5-dihydro-1H-imidazole-5-carboxylate → CO2 + (R)-Allantoin  (cytosol)

45. allantoate amidinohydrolase (decarboxylating), EC 3.5.3.9
   H2O + 2 H+ + Allantoate → CO2 + NH3 + Ureidoglycine  (cytosol)
   Genes: 1366052_._3_._peg_._586

46. Ureidoglycine aminohydrolase, EC 3.5.3.-, 3.5.3.26
   H2O + Ureidoglycine ⇌ NH3 + Ureidoglycolate  (cytosol)
   Genes: 1366052_._3_._peg_._586

47. (S)-Ureidoglycolate:NADP+ oxidoreductase, EC 1.1.1.154
   NADP + Ureidoglycolate ⇌ NADPH + H+ + Oxalurate  (cytosol)
   Genes: 1366052_._3_._peg_._589 or 1366052_._3_._peg_._589

48. (S)-Ureidoglycolate:NAD+ oxidoreductase, EC 1.1.1.154, 1.1.1.350
   NAD + Ureidoglycolate ⇌ NADH + H+ + Oxalurate  (cytosol)
   Genes: 1366052_._3_._peg_._589 or 1366052_._3_._peg_._589

49. 2'-Deoxyadenosine 5'-triphosphate:oxydized-thioredoxin 2'-oxidoreductase, EC 1.17.4.2
   ATP + trdrd → H2O + dATP + trdox  (cytosol)
   Genes: 1366052_._3_._peg_._2256 or 1366052_._3_._peg_._2257

Genes: 1366052_._3_._peg_._658, 1366052_._3_._peg_._2674, 1366052_._3_._peg_._608, 1366052_._3_._peg_._523, 1366052_._3_._peg_._1485, 1366052_._3_._peg_._1486, 1366052_._3_._peg_._421, 1366052_._3_._peg_._422, 1366052_._3_._peg_._2444, 1366052_._3_._peg_._2256, 1366052_._3_._peg_._2257, 1366052_._3_._peg_._589, 1366052_._3_._peg_._2217, 1366052_._3_._peg_._2497, 1366052_._3_._peg_._2738, 1366052_._3_._peg_._1192, 1366052_._3_._peg_._1648, 1366052_._3_._peg_._3007, 1366052_._3_._peg_._533, 1366052_._3_._peg_._1769, 1366052_._3_._peg_._423, 1366052_._3_._peg_._2115, 1366052_._3_._peg_._529, 1366052_._3_._peg_._534, 1366052_._3_._peg_._2426, 1366052_._3_._peg_._536, 1366052_._3_._peg_._1143, 1366052_._3_._peg_._2016, 1366052_._3_._peg_._586, 1366052_._3_._peg_._537, 1366052_._3_._peg_._2698, 1366052_._3_._peg_._2699, 1366052_._3_._peg_._751, 1366052_._3_._peg_._2700, 1366052_._3_._peg_._2701, 1366052_._3_._peg_._752, 1366052_._3_._peg_._2702, 1366052_._3_._peg_._2813, 1366052_._3_._peg_._1115, 1366052_._3_._peg_._2659, 1366052_._3_._peg_._475, 1366052_._3_._peg_._530, 1366052_._3_._peg_._531, 1366052_._3_._peg_._532, 1366052_._3_._peg_._2186, 1366052_._3_._peg_._775, 1366052_._3_._peg_._2049, 1366052_._3_._peg_._1779, 1366052_._3_._peg_._535